Organism: Mus musculus
Category: Metabolic
Propagated by homology from PW033924

Description:
A triglyceride (TG, triacylglycerol, TAG, or triacylglyceride) is an ester derived from glycerol and three fatty acids. Triglycerides are the main constituents of body fat in humans and other animals, as well as vegetable fat. They are also present in the blood to enable the bidirectional transference of adipose fat and blood glucose from the liver, and are a major component of human skin oils. (Wikipedia) De novo biosynthesis of triglycerides is also known as the phosphatidic acid pathway, and it is mainly associated with the liver and adipose tissue. All membrane-localized enzymes are coloured dark green in the image. First, dihydroxyacetone phosphate (or glycerone phosphate) from glycolysis is used by the cytosolic enzyme glycerol-3-phosphate dehydrogenase [NAD(+)] to synthesize sn-glycerol 3-phosphate. Second, the mitochondrial outer membrane enzyme glycerol-3-phosphate acyltransferase esterifies an acyl-group to the sn-1 position of sn-glycerol 3-phosphate to form 1-acyl-sn-glycerol 3-phosphate (lysophosphatidic acid or LPA). The next three steps are localized to the endoplasmic reticulum membrane. The enzyme 1-acyl-sn-glycerol-3-phosphate acyltransferase converts LPA into phosphatidic acid (1,2-diacyl-sn-glycerol 3-phosphate) by esterifying an acyl-group to the sn-2 position of the glycerol backbone. Next, magnesium-dependent phosphatidate phosphatase catalyzes the conversion of phosphatidic acid into diacylglycerol. Last, the enzyme diacylglycerol O-acyltransferase synthesizes triacylglycerol from diacylglycerol and a fatty acyl-CoA.

Reactions among these elements:
1. Dihydroxyacetone phosphate + NADH => Glycerol 3-phosphate + NAD; enzyme: Glycerol-3-phosphate dehydrogenase [NAD(+)], cytoplasmic (Gpd1)
2. Stearoyl-CoA + Glycerol 3-phosphate => Coenzyme A + LysoPA(18:0/0:0); enzyme: Glycerol-3-phosphate acyltransferase (Gpam), glycerol-3-phosphate acyltransferase
3. LysoPA(18:0/0:0) + Docosanoyl-CoA => Coenzyme A + PA(18:0/22:0); enzyme: 1-Acyl-sn-glycerol-3-phosphate acyltransferase (Agpat2)
4. PA(18:0/22:0) + Water => DG(18:0/22:0/0:0) + Phosphate; enzyme: Phosphatidate phosphatase (Lpin1)
5. DG(18:0/22:0/0:0) + Dihomo-γ-Linolenoyl-CoA => TG(18:0/22:0/20:3(8Z,11Z,14Z)) + Coenzyme A; enzyme: Diacylglycerol O-acyltransferase

Proteins:
Glycerol-3-phosphate dehydrogenase [NAD(+)], cytoplasmic (Gpd1, P13707); Glycerol-3-phosphate dehydrogenase [NAD(+)], cytoplasmic (Gpd1, Q5DTS5); Glycerol-3-phosphate acyltransferase; 1-acyl-sn-glycerol-3-phosphate acyltransferase

Genes in the diagram:
Gpam, Agpat1, Lpin1, Dgat1

Metabolites:
Coenzyme A; DG(18:0/22:0/0:0); Dihomo-γ-Linolenoyl-CoA; Dihydroxyacetone phosphate; Docosanoyl-CoA; Glycerol 3-phosphate; Hydrogen Ion; LysoPA(18:0/0:0); NAD; NADH; PA(18:0/22:0); Phosphate; Stearoyl-CoA; TG(18:0/22:0/20:3(8Z,11Z,14Z)); Water

Pathway: De Novo Triacylglycerol Biosynthesis TG(18:0/22:0/20:3(8Z,11Z,14Z)) (PW141899)